One subsystem of EMBL GEMs Parabacteroides distasonis ATCC 8503, a genome-scale metabolic model of Parabacteroides distasonis ATCC 8503: 4 reactions and 1 gene.
The model file names no subsystems; reactions are grouped by the subsystem or pathway that their identifiers have in BiGG, VMH, KEGG or MetaCyc, so a group may be only a fragment of its pathway.

1. 3  nucleotidase  3  AMP, EC 3.1.3.6
   H2O + 3'-AMP => Adenosine + Phosphate  (cytosol)
   Genes: WP_011966596.1

2. 3  nucleotidase  3  UMP, EC 3.1.3.6
   H2O + 3'-UMP => Phosphate + Uridine  (cytosol)
   Genes: WP_011966596.1

3. 3  nucleotidase  3  cMP, EC 3.1.3.6
   H2O + 3'-cmp => Cytidine + Phosphate  (cytosol)
   Genes: WP_011966596.1

4. 3  nucleotidase  guanosine 3  phosphate, EC 3.1.3.6
   H2O + 3'-GMP => Guanosine + Phosphate  (cytosol)
   Genes: WP_011966596.1

Subsystem: Nucleotides and nucleic acids